One subsystem of Path2Models BMID000000140452, a genome-scale metabolic model of Salmonella agona (strain SL483): 19 reactions and 24 genes.
The model assigns no subsystems; reactions are grouped by the KEGG pathway of their KEGG reaction, so a group may be only a fragment of its pathway. Arrows are two-way because the pipeline did not curate directions.

reaction | equation | compartment | EC | gene rule | PMID
4-imidazolone-5-propanoate amidohydrolase | H(+) + H2O + 4-Imidazolone-5-propanoate <=> H(+) + N-formimidoyl-L-glutamate(1-) | intracellular | 3.5.2.7 | SeAg_B0823 or MetaCyc_GH9O_2729_MONOMER | -
N-Formimino-L-glutamate formiminohydrolase | H2O + N-formimidoyl-L-glutamate(1-) <=> formamide + L-glutamate | intracellular | 3.5.3.8 | SeAg_B0824 or MetaCyc_GH9O_2728_MONOMER | -
5-Amino-2-oxopentanoate:2-oxoglutarate aminotransferase | 3-(imidazol-4-yl)-2-oxopropyl phosphate(2-) + L-glutamate <=> L-histidinol phosphate(1-) + 2-oxoglutarate | intracellular | 2.6.1.9 | SeAg_B2198 or MetaCyc_GH9O_958_MONOMER | -
R00270 | H(+) + H2O + 4-oxoglutaramate <=> H(+) + NH4(+) + 2-oxoglutarate | intracellular | - | - | -
L-histidine ammonia-lyase (urocanate-forming) | NH4(+) + trans-urocanate <=> L-histidine zwitterion | intracellular | 4.3.1.3 | SeAg_B0827 or MetaCyc_GH9O_2725_MONOMER | -
L-histidinal:NAD+ oxidoreductase | H2O + L-histidinal + NAD(+) <=> 2 H(+) + NADH(2-) + L-histidine zwitterion | intracellular | 1.1.1.23 | SeAg_B2197 or MetaCyc_GH9O_959_MONOMER | -
L-Histidinol:NAD+ oxidoreductase | H(+) + NADH(2-) + L-histidinal <=> L-histidinol(1+) + NAD(+) | intracellular | 1.1.1.23 | SeAg_B2197 or MetaCyc_GH9O_959_MONOMER | -
L-Histidinol-phosphate phosphohydrolase | L-histidinol(1+) + phosphate <=> L-histidinol phosphate(1-) + H2O | intracellular | 3.1.3.15 | SeAg_B2199 or MetaCyc_GH9O_957_MONOMER | -
N-Formimino-L-glutamate iminohydrolase | H2O + N-formimidoyl-L-glutamate(1-) <=> N-formyl-L-glutamate(2-) + NH4(+) | intracellular | 3.5.3.13 | - | -
N-Formyl-L-glutamate amidohydrolase | formate + L-glutamate <=> N-formyl-L-glutamate(2-) + H2O | intracellular | 3.5.1.68 | - | -
R04558 | H(+) + D-erythro-1-(imidazol-4-yl)glycerol 3-phosphate(2-) + 5-amino-1-(5-phospho-D-ribosyl)imidazole-4-carboxamide(2-) + L-glutamate <=> 5-[(5-phospho-1-deoxy-D-ribulos-1-ylimino)methylamino]-1-(5-phospho-D-ribosyl)imidazole-4-carboxamide + L-glutamine zwitterion | intracellular | 2.4.2.-, 4.1.3.- | SeAg_B2202 or SeAg_B2200 or MetaCyc_GH9O_954_MONOMER or MetaCyc_GH9O_956_MONOMER | -
N-(5'-Phospho-D-ribosylformimino)-5-amino-1- (5''-phospho-D-ribosyl)-4-imidazolecarboxamide ketol-isomerase | 1-(5-phospho-D-ribosyl)-5-[(5-phospho-D-ribosylamino)methylideneamino]imidazole-4-carboxamide(4-) <=> 5-[(5-phospho-1-deoxy-D-ribulos-1-ylimino)methylamino]-1-(5-phospho-D-ribosyl)imidazole-4-carboxamide | intracellular | 5.3.1.16 | SeAg_B2201 or MetaCyc_GH9O_955_MONOMER | -
5-Formiminotetrahydrofolate:L-glutamate N-formiminotransferase | L-glutamate + 5-formimidoyltetrahydrofolate(2-) <=> N-formimidoyl-L-glutamate(1-) + (6S)-5,6,7,8-tetrahydrofolate | intracellular | 2.1.2.5, 4.3.1.4 | SeAg_B0824 | -
4,5-Dihydro-4-oxo-5-imidazolepropanoate hydro-lyase | H(+) + 4-Imidazolone-5-propanoate <=> H(+) + H2O + trans-urocanate | intracellular | 4.2.1.49 | SeAg_B0826 or MetaCyc_GH9O_2726_MONOMER | -
1-(5-phospho-D-ribosyl)-ATP:diphosphate phospho-alpha-D-ribosyl-transferase | ATP + 5-phosphoribosyl diphosphate <=> diphosphate(3-) + 1-(5-phospho-D-ribosyl)-ATP | intracellular | 2.4.2.17 | SeAg_B2196 or MetaCyc_GH9O_960_MONOMER | -
Phosphoribosyl-ATP pyrophosphohydrolase | H(+) + diphosphate(3-) + 1-(5-phosphoribosyl)-5'-AMP <=> 1-(5-phospho-D-ribosyl)-ATP + H2O | intracellular | 3.6.1.31 | SeAg_B2203 or MetaCyc_GH9O_953_MONOMER | -
D-erythro-1-(Imidazol-4-yl)glycerol 3-phosphate hydro-lyase | 3-(imidazol-4-yl)-2-oxopropyl phosphate(2-) + H2O <=> D-erythro-1-(imidazol-4-yl)glycerol 3-phosphate(2-) | intracellular | 4.2.1.19 | SeAg_B2199 or MetaCyc_GH9O_957_MONOMER | -
1-(5-phospho-D-ribosyl)-AMP 1,6-hydrolase | 1-(5-phospho-D-ribosyl)-5-[(5-phospho-D-ribosylamino)methylideneamino]imidazole-4-carboxamide(4-) <=> 1-(5-phosphoribosyl)-5'-AMP + H2O | intracellular | 3.5.4.19 | SeAg_B2203 or MetaCyc_GH9O_953_MONOMER | -
R04282 | H(+) + H2O + 4-Imidazolone-5-propanoate <=> H(+) + formyl-isoglutamine | intracellular | - | - | -

Subsystem: Histidine metabolism